A KEGG organism pathway
Organism: Streptomyces sp. Go-475 (Prokaryotes > Bacteria > Actinomycetota > Streptomyces)
Genes are placed on KEGG's reference pathway by orthology. The organism may not use every step.
Only part of this genome's gene assignments is listed here.

Reactions
* 3-Hydroxy-3-(4-methylpent-3-en-1-yl)glutaryl-CoA => 7-Methyl-3-oxo-6-octenoyl-CoA. 3-Hydroxy-3-(4-methylpent-3-en-1-yl)glutaryl-CoA <=> 7-Methyl-3-oxo-6-octenoyl-CoA + Acetate (R08090, EC 4.1.3.4). Catalysed by hydroxymethylglutaryl-CoA lyase: yngG (C1703_13915).
* 7-Methyl-3-oxo-6-octenoyl-CoA => 5-Methylhex-4-enoyl-CoA. 7-Methyl-3-oxo-6-octenoyl-CoA + CoA <=> 5-Methylhex-4-enoyl-CoA + Acetyl-CoA (R08091, EC 2.3.1.16). Catalysed by acetyl-CoA acyltransferase: fadA1 (C1703_05165), fadA2 (C1703_09370), fadA3 (C1703_11065), paaJ1 (C1703_30325).
* (2E)-5-Methylhexa-2,4-dienoyl-CoA => 3-Hydroxy-5-methylhex-4-enoyl-CoA. (2E)-5-Methylhexa-2,4-dienoyl-CoA + H2O <=> 3-Hydroxy-5-methylhex-4-enoyl-CoA (R08093, EC 4.2.1.17). Catalysed by 3-hydroxyacyl-CoA dehydrogenase / enoyl-CoA hydratase / 3-hydroxybutyryl-CoA epimerase: fadJ2 (C1703_34245).
* 3-Hydroxy-5-methylhex-4-enoyl-CoA => 5-Methyl-3-oxo-4-hexenoyl-CoA. 3-Hydroxy-5-methylhex-4-enoyl-CoA + NAD+ <=> 5-Methyl-3-oxo-4-hexenoyl-CoA + NADH + H+ (R08094, EC 1.1.1.35). Catalysed by 3-hydroxyacyl-CoA dehydrogenase / enoyl-CoA hydratase / 3-hydroxybutyryl-CoA epimerase: fadJ2.
* 5-Methyl-3-oxo-4-hexenoyl-CoA => 3-Methylcrotonyl-CoA. 5-Methyl-3-oxo-4-hexenoyl-CoA + CoA <=> 3-Methylcrotonyl-CoA + Acetyl-CoA (R08095, EC 2.3.1.16). Catalysed by acetyl-CoA acyltransferase: fadA1, fadA2, fadA3, paaJ1.
* cis-2-Methyl-5-isopropylhexa-2,5-dienoyl-CoA => 3-Hydroxy-2,6-dimethyl-5-methylene-heptanoyl-CoA. cis-2-Methyl-5-isopropylhexa-2,5-dienoyl-CoA + H2O <=> 3-Hydroxy-2,6-dimethyl-5-methylene-heptanoyl-CoA (R06411, EC 4.2.1.17). Catalysed by 3-hydroxyacyl-CoA dehydrogenase / enoyl-CoA hydratase / 3-hydroxybutyryl-CoA epimerase: fadJ2.
* trans-2-Methyl-5-isopropylhexa-2,5-dienoyl-CoA => 3-Hydroxy-2,6-dimethyl-5-methylene-heptanoyl-CoA. trans-2-Methyl-5-isopropylhexa-2,5-dienoyl-CoA + H2O <=> 3-Hydroxy-2,6-dimethyl-5-methylene-heptanoyl-CoA (R06412, EC 4.2.1.17). Catalysed by 3-hydroxyacyl-CoA dehydrogenase / enoyl-CoA hydratase / 3-hydroxybutyryl-CoA epimerase: fadJ2.

The pathway described above: Pinene, camphor and geraniol degradation - Streptomyces sp. Go-475
KEGG pathway stpg00907
Class: Metabolism > Metabolism of terpenoids and polyketides
